BA (cumbof/muODE): oleate beta-oxidation
Organism: an organism or community that the file does not name
33 reactions and 4 genes.

reaction | equation | compartment | EC | gene rule | PMID
Butanoate:CoA ligase (AMP-forming) | ATP + CoA + Butyrate → PPi + H+ + AMP + Butyryl-CoA | cytosol | 6.2.1.2, 6.2.1.3 | AP009256_1_1464 or AP009256_1_747 or AP009256_1_801 or AP009256_1_806 | -
Palmitate:CoA ligase (AMP-forming) | ATP + CoA + Palmitate → PPi + H+ + AMP + Palmitoyl-CoA | cytosol | 6.2.1.2, 6.2.1.3 | AP009256_1_1464 or AP009256_1_747 or AP009256_1_801 or AP009256_1_806 | -
FACOAL140(ISO) | ATP + CoA + fa1 → PPi + AMP + fa1coa | cytosol | 6.2.1.2, 6.2.1.3 | AP009256_1_1464 or AP009256_1_747 or AP009256_1_801 or AP009256_1_806 | -
FACOAL150(anteiso) | ATP + CoA + fa4 → PPi + AMP + fa4coa | cytosol | 6.2.1.2, 6.2.1.3 | AP009256_1_1464 or AP009256_1_747 or AP009256_1_801 or AP009256_1_806 | -
FACOAL150(ISO) | ATP + CoA + fa3 → PPi + AMP + fa3coa | cytosol | 6.2.1.2, 6.2.1.3 | AP009256_1_1464 or AP009256_1_747 or AP009256_1_801 or AP009256_1_806 | -
FACOAL160(ISO) | ATP + CoA + fa6 → PPi + AMP + fa6coa | cytosol | 6.2.1.2, 6.2.1.3 | AP009256_1_1464 or AP009256_1_747 or AP009256_1_801 or AP009256_1_806 | -
FACOAL170(anteiso) | ATP + CoA + fa12 → PPi + AMP + fa12coa | cytosol | 6.2.1.2, 6.2.1.3 | AP009256_1_1464 or AP009256_1_747 or AP009256_1_801 or AP009256_1_806 | -
FACOAL170(ISO) | ATP + CoA + fa11 → PPi + AMP + fa11coa | cytosol | 6.2.1.2, 6.2.1.3 | AP009256_1_1464 or AP009256_1_747 or AP009256_1_801 or AP009256_1_806 | -
acyl-coenzyme A ligase | ATP + CoA + Myristic acid → PPi + H+ + AMP + Myristoyl-CoA | cytosol | 6.2.1.2, 6.2.1.3 | AP009256_1_1464 or AP009256_1_747 or AP009256_1_801 or AP009256_1_806 | -
fatty-acid-CoA ligase (decanoate transport via vectoral Co-A coupling) | ATP [cytosol] + CoA [cytosol] + H+ [extracellular space] + Decanoate [extracellular space] → PPi [cytosol] + 2 H+ [cytosol] + AMP [cytosol] + Decanoyl-CoA [cytosol] | several | 6.2.1.2, 6.2.1.3 | AP009256_1_1464 or AP009256_1_747 or AP009256_1_801 or AP009256_1_806 | -
fatty-acid-CoA ligase (dodecanoate transport via vectoral Co-A coupling) | ATP [cytosol] + CoA [cytosol] + H+ [extracellular space] + ddca [extracellular space] → PPi [cytosol] + 2 H+ [cytosol] + AMP [cytosol] + Lauroyl-CoA [cytosol] | several | 6.2.1.2, 6.2.1.3 | AP009256_1_1464 or AP009256_1_747 or AP009256_1_801 or AP009256_1_806 | -
fatty-acid-CoA ligase (tetradecanoate transport via vectoral Co-A coupling) | ATP [cytosol] + CoA [cytosol] + H+ [extracellular space] + Myristic acid [extracellular space] → PPi [cytosol] + 2 H+ [cytosol] + AMP [cytosol] + Myristoyl-CoA [cytosol] | several | 6.2.1.2, 6.2.1.3 | AP009256_1_1464 or AP009256_1_747 or AP009256_1_801 or AP009256_1_806 | -
fatty-acid-CoA ligase (tetradecenoate transport via vectoral Co-A coupling) | ATP [cytosol] + CoA [cytosol] + H+ [extracellular space] + tetradecenoate [extracellular space] → PPi [cytosol] + H+ [cytosol] + AMP [cytosol] + Tetradecenoyl-CoA [cytosol] | several | 6.2.1.2, 6.2.1.3 | AP009256_1_1464 or AP009256_1_747 or AP009256_1_801 or AP009256_1_806 | -
fatty-acid-CoA ligase (hexadecanoate transport via vectoral Co-A coupling) | ATP [cytosol] + CoA [cytosol] + H+ [extracellular space] + Palmitate [extracellular space] → PPi [cytosol] + 2 H+ [cytosol] + AMP [cytosol] + Palmitoyl-CoA [cytosol] | several | 6.2.1.2, 6.2.1.3 | AP009256_1_1464 or AP009256_1_747 or AP009256_1_801 or AP009256_1_806 | -
fatty-acid-CoA ligase (hexadecenoate transport via vectoral Co-A coupling) | ATP [cytosol] + CoA [cytosol] + H+ [extracellular space] + hexadecenoate [extracellular space] → PPi [cytosol] + H+ [cytosol] + AMP [cytosol] + Hexadecenoyl-CoA [cytosol] | several | 6.2.1.2, 6.2.1.3 | AP009256_1_1464 or AP009256_1_747 or AP009256_1_801 or AP009256_1_806 | -
fatty-acid-CoA ligase (octadecanoate transport via vectoral Co-A coupling) | ATP [cytosol] + CoA [cytosol] + H+ [extracellular space] + ocdca [extracellular space] → PPi [cytosol] + 2 H+ [cytosol] + AMP [cytosol] + strcoa [cytosol] | several | 6.2.1.2, 6.2.1.3 | AP009256_1_1464 or AP009256_1_747 or AP009256_1_801 or AP009256_1_806 | -
fatty-acid-CoA ligase (octadecenoate transport via vectoral Co-A coupling) | ATP [cytosol] + CoA [cytosol] + H+ [extracellular space] + octadecenoate [extracellular space] → PPi [cytosol] + H+ [cytosol] + AMP [cytosol] + Octadecenoyl-CoA [cytosol] | several | 6.2.1.2, 6.2.1.3 | AP009256_1_1464 or AP009256_1_747 or AP009256_1_801 or AP009256_1_806 | -
fatty-acid-CoA ligase (hexanoate transport via vectoral Co-A coupling) | ATP [cytosol] + CoA [cytosol] + H+ [extracellular space] + Hexanoate [extracellular space] → PPi [cytosol] + 2 H+ [cytosol] + AMP [cytosol] + Hexanoyl-CoA [cytosol] | several | 6.2.1.2, 6.2.1.3 | AP009256_1_1464 or AP009256_1_747 or AP009256_1_801 or AP009256_1_806 | -
fatty-acid-CoA ligase (octanoate transport via vectoral Co-A coupling) | ATP [cytosol] + CoA [cytosol] + H+ [extracellular space] + octanoate [extracellular space] → PPi [cytosol] + 2 H+ [cytosol] + AMP [cytosol] + Octanoyl-CoA [cytosol] | several | 6.2.1.2, 6.2.1.3 | AP009256_1_1464 or AP009256_1_747 or AP009256_1_801 or AP009256_1_806 | -
octanoyl-CoA ligase | ATP + CoA + octanoate → PPi + H+ + AMP + Octanoyl-CoA | cytosol | 6.2.1.2, 6.2.1.3 | AP009256_1_1464 or AP009256_1_747 or AP009256_1_801 or AP009256_1_806 | -
fatty-acid--CoA ligase (octadecynoate) | ATP + CoA + octadecynoate → PPi + AMP + Octadecynoyl-CoA | cytosol | 6.2.1.2, 6.2.1.3 | AP009256_1_1464 or AP009256_1_747 or AP009256_1_801 or AP009256_1_806 | -
acyl-coenzyme A ligase | ATP + CoA + ocdca → PPi + H+ + AMP + strcoa | cytosol | 6.2.1.2, 6.2.1.3 | AP009256_1_1464 or AP009256_1_747 or AP009256_1_801 or AP009256_1_806 | -
acyl-coenzyme A ligase | ATP + CoA + ddca → PPi + H+ + AMP + Lauroyl-CoA | cytosol | 6.2.1.2, 6.2.1.3 | AP009256_1_1464 or AP009256_1_747 or AP009256_1_801 or AP009256_1_806 | -
fatty-acid--CoA ligase (decanoate), peroxisomal | ATP + CoA + Decanoate → PPi + H+ + AMP + Decanoyl-CoA | cytosol | 6.2.1.2, 6.2.1.3 | AP009256_1_1464 or AP009256_1_747 or AP009256_1_801 or AP009256_1_806 | -
fatty-acid--CoA ligase (Iso-C16:1) | ATP + CoA + Fatty acid (Iso-C16:1) ⇌ PPi + H+ + AMP + Iso-C16:1 CoA | cytosol | 6.2.1.2, 6.2.1.3 | AP009256_1_1464 or AP009256_1_747 or AP009256_1_801 or AP009256_1_806 | -
fatty-acid--CoA ligase (anteiso-C17:1) | ATP + CoA + Fatty acid (Anteiso-C17:1) ⇌ PPi + H+ + AMP + Anteiso-C17:1 CoA | cytosol | 6.2.1.2, 6.2.1.3 | AP009256_1_1464 or AP009256_1_747 or AP009256_1_801 or AP009256_1_806 | -
fatty-acid--CoA ligase (Iso-C17:1) | ATP + CoA + Fatty acid (Iso-C17:1) ⇌ PPi + H+ + AMP + Iso-C17:1 CoA | cytosol | 6.2.1.2, 6.2.1.3 | AP009256_1_1464 or AP009256_1_747 or AP009256_1_801 or AP009256_1_806 | -
fatty-acid--CoA ligase (Iso-C14:0) | ATP + CoA + fa1 → PPi + AMP + Iso-C14:0 CoA | cytosol | 6.2.1.2, 6.2.1.3 | AP009256_1_1464 or AP009256_1_747 or AP009256_1_801 or AP009256_1_806 | -
fatty-acid--CoA ligase (anteiso-C15:0) | ATP + CoA + fa4 → PPi + AMP + Anteiso-C15:0 CoA | cytosol | 6.2.1.2, 6.2.1.3 | AP009256_1_1464 or AP009256_1_747 or AP009256_1_801 or AP009256_1_806 | -
fatty-acid--CoA ligase (Iso-C15:0) | ATP + CoA + fa3 → PPi + AMP + Iso-C15:0 CoA | cytosol | 6.2.1.2, 6.2.1.3 | AP009256_1_1464 or AP009256_1_747 or AP009256_1_801 or AP009256_1_806 | -
fatty-acid--CoA ligase (Iso-C16:0) | ATP + CoA + fa6 → PPi + AMP + Iso-C16:0 CoA | cytosol | 6.2.1.2, 6.2.1.3 | AP009256_1_1464 or AP009256_1_747 or AP009256_1_801 or AP009256_1_806 | -
fatty-acid--CoA ligase (Iso-C17:0) | ATP + CoA + fa11 → PPi + AMP + Iso-C17:0 CoA | cytosol | 6.2.1.2, 6.2.1.3 | AP009256_1_1464 or AP009256_1_747 or AP009256_1_801 or AP009256_1_806 | -
acyl coa transferase (c18:1(c9)) | ATP + CoA + Oleate → PPi + H+ + AMP + cis-octadec-9-enoyl-coa | cytosol | 6.2.1.2, 6.2.1.3 | AP009256_1_1464 or AP009256_1_747 or AP009256_1_801 or AP009256_1_806 | -

Genes: AP009256_1_1464, AP009256_1_747, AP009256_1_801, AP009256_1_806